Pentose and glucuronate interconversions in Salmonella enterica subsp enterica serovar Bareilly str 06 0784
Subsystem of AGORA2 Salmonella enterica subsp enterica serovar Bareilly str 06 0784, a genome-scale metabolic model of Salmonella enterica subsp enterica serovar Bareilly str 06 0784, version 2.01. It holds 30 reactions and 54 genes.

1. 2-dehydro-3-deoxy-D-pentonate aldolase (2DDPENGAL)
   2-Dehydro-3-deoxy-L-pentonate ⇌ glycolaldehyde + Pyruvate  (cytosol)
   Genes: WP_001198748.1

2. 2-Dehydro-3-deoxy-D-fuconate glycolaldehyde (DHDOFGA)
   2-Dehydro-3-deoxy-D-fuconate ⇌ (R)-lactaldehyde + Pyruvate  (cytosol)
   Genes: WP_001198748.1

3. lacaldehyde reductase (R-propane-1,2-diol forming) (LCARR), EC 1.1.1.77
   proton + (R)-lactaldehyde + Nicotinamide adenine dinucleotide - reduced ⇌ (R)-propane-1,2-diol + Nicotinamide adenine dinucleotide  (cytosol)
   Genes: WP_000013574.1 or WP_000009258.1 or B386_RS0118840
   MetaNetX MNXR30684

4. Lacaldehyde reductase (R-propane-1,2-diol forming), NADPH (LCARRy), EC 1.1.1.21
   proton + (R)-lactaldehyde + Nicotinamide adenine dinucleotide phosphate - reduced ⇌ (R)-propane-1,2-diol + Nicotinamide adenine dinucleotide phosphate  (cytosol)
   Genes: B386_RS0110780
   MetaNetX MNXR15079

5. arabinose-5-phosphate isomerase (A5PISO), EC 5.3.1.13
   D-ribulose 5-phosphate(2-) ⇌ D-Arabinose 5-phosphate  (cytosol)
   Genes: B386_RS0115805 or (B386_RS24750 or B386_RS0119075 or WP_071590684.1)
   MetaNetX MNXR300

6. ATP:D-arabinose 5-phosphotransferase (ARABDPT)
   D-Arabinose + ATP ⇌ ADP + D-Arabinose 5-phosphate + proton  (cytosol)
   Genes: B386_RS0119890
   MetaNetX MNXR8073

7. altronate hydrolase (ALTRH), EC 4.2.1.7
   D-Altronate → 2-Dehydro-3-deoxy-D-gluconate + Water  (cytosol)
   Genes: B386_RS0108655
   MetaNetX MNXR686

8. 2-dehydro-3-deoxygluconokinase (DDGLK), EC 2.7.1.178, 2.7.1.45
   2-Dehydro-3-deoxy-D-gluconate + ATP → 2-Dehydro-3-deoxy-D-gluconate 6-phosphate + ADP + proton  (cytosol)
   Genes: B386_RS0107525

9. 2-deoxy-D-gluconate 3-dehydrogenase (DGC3D2)
   2-Dehydro-3-deoxy-D-gluconate + Nicotinamide adenine dinucleotide ⇌ 2,5-Diketo-3-deoxy-D-gluconate + proton + Nicotinamide adenine dinucleotide - reduced  (cytosol)
   Genes: B386_RS0119070 or WP_000602475.1

10. L-arabinose isomerase (ARAI), EC 5.3.1.4
   L-arabinose ⇌ L-Ribulose  (cytosol)
   Genes: (WP_000151693.1 or B386_RS0106185) or (B386_RS0122760 or B386_RS0111140 or B386_RS0104390 or WP_001170627.1 or B386_RS0122875)
   MetaNetX MNXR5440

11. 2-deoxy-D-gluconate 3-dehydrogenase (DOGDH)
   2-Deoxy-D-gluconate + Nicotinamide adenine dinucleotide ⇌ 3-Dehydro-2-deoxy-D-gluconate + proton + Nicotinamide adenine dinucleotide - reduced  (cytosol)
   Genes: B386_RS0119070 or WP_000602475.1

12. D ribose aldose ketose isomerase (DRIBI)
   D-ribose ⇌ D-ribulose  (cytosol)
   Genes: B386_RS0104125
   MetaNetX MNXR71594

13. L-Galactono-1,4-lactone:oxygen 3-oxidoreductase (GLACOR)
   L-Galactono-1,4-lactone + O2 ⇌ L-ascorbate + Hydrogen peroxide + proton  (cytosol)
   Genes: WP_000853982.1

14. D-Gluconate:NAD+ 5-oxidoreductase (GLCNOR)
   D-gluconate + Nicotinamide adenine dinucleotide ⇌ 5-Dehydro-D-gluconate + proton + Nicotinamide adenine dinucleotide - reduced  (cytosol)
   Genes: WP_000998688.1

15. D-Galactono-1,4-lactone hydroxyacylhydrolase (GLHAH)
   gamma-D-Galactonolactone + Water ⇌ D-Galactonate + proton  (cytosol)
   Genes: WP_000560527.1

16. ATP:D-galacturonate 1-phosphotransferase (GLRNTPT)
   ATP + D-Galacturonate ⇌ ADP + D-Galacturonate 1-phosphate  (cytosol)
   Genes: WP_000132082.1

17. glucuronate isomerase (D-glucuronate) (GUI1), EC 5.3.1.12
   D-glucuronate ⇌ D-Fructuronate  (cytosol)
   Genes: B386_RS0106610 or WP_000190182.1
   MetaNetX MNXR2849

18. Mannonate oxidoreductase (MANAO), EC 1.1.1.57
   D-Mannonate + Nicotinamide adenine dinucleotide ⇌ D-Fructuronate + proton + Nicotinamide adenine dinucleotide - reduced  (cytosol)
   Genes: (B386_RS0103000 or B386_RS0114585 or WP_001181239.1 or B386_RS0106605) or (WP_000437131.1 or WP_000379523.1)
   MetaNetX MNXR3421

19. glucuronate isomerase (D-galacturonate) (GUI2), EC 5.3.1.12
   D-Galacturonate ⇌ D-Tagaturonate  (cytosol)
   Genes: B386_RS0106610 or WP_000190182.1
   MetaNetX MNXR84894

20. 3-keto-L-gulonate 6-phosphate decarboxylase (KG6PDC), EC 4.1.1.85
   3-keto-L-gulonate-6-phosphate + proton → Carbon dioxide + L-Xylulose 5-phosphate  (cytosol)
   Genes: B386_RS0101360
   MetaNetX MNXR3177

21. L-ribulose-5-phosphate 3-epimerase (RB5PE), EC 5.1.3.22, 5.-.-.-
   L-Ribulose 5-phosphate ⇌ L-Xylulose 5-phosphate  (cytosol)
   Genes: 1212554.4.1698_38.peg or 1212554.4.2298_38.peg or 1212554.4.727_38.peg
   MetaNetX MNXR5347

22. D-mannonate hydrolyase (MNNH), EC 4.2.1.8
   D-Mannonate → 2-Dehydro-3-deoxy-D-gluconate + Water  (cytosol)
   Genes: B386_RS0106600 or WP_000815494.1
   MetaNetX MNXR3617

23. ATP:D-ribulose-5-phosphate 1-phosphotransferase (PRKIN), EC 2.7.1.19
   ATP + D-ribulose 5-phosphate(2-) ⇌ ADP + proton + D-Ribulose 1,5-bisphosphate  (cytosol)
   Genes: WP_001274690.1 or B386_RS0100375
   MetaNetX MNXR8268

24. L-ribulose-phosphate 4-epimerase (RBP4E), EC 5.1.3.4
   L-Ribulose 5-phosphate ⇌ D-xylulose 5-phosphate(2-)  (cytosol)
   Genes: B386_RS0106190 or WP_000893168.1 or WP_000888684.1
   MetaNetX MNXR4588

25. Rhamnulokinase (RMK2), EC 2.7.1.5
   ATP + L-xylulose ⇌ ADP + proton + L-Xylulose 1-phosphate  (cytosol)
   Genes: WP_000143957.1 or B386_RS0111265
   MetaNetX MNXR73818

26. UDP-glucose 4,6-hydro-lyase (UDP-4-dehydro-6-deoxy-D-glucose-forming) (UDPG46HL)
   UDPglucose ⇌ Water + UDP-4-dehydro-6-deoxy-D-glucose  (cytosol)
   Genes: B386_RS0106600 or WP_000815494.1

27. UDPglucoseNAD+ oxidoreductase (UDPGDr), EC 1.1.1.22
   Water + 2 Nicotinamide adenine dinucleotide + UDPglucose ⇌ 3 proton + 2 Nicotinamide adenine dinucleotide - reduced + UDP-D-glucuronate  (cytosol)
   Genes: B386_RS0121660 or WP_000704825.1
   MetaNetX MNXR70030

28. xylose isomerase (XYLI1), EC 5.3.1.5
   aldehydo-D-xylose ⇌ D-xylulose  (cytosol)
   Genes: (B386_RS0116450 or WP_001149565.1) or (B386_RS0109750 or WP_000790025.1)
   MetaNetX MNXR93714

29. 3-Dehydro-L-gulonate:NAD+ 2-oxidoreductase (3DGUR), EC 1.1.1.130
   3-dehydro-L-gulonate + Nicotinamide adenine dinucleotide phosphate ⇌ (4R,5S)-4,5,6-trihydroxy-2,3-dioxohexanoate + proton + Nicotinamide adenine dinucleotide phosphate - reduced  (cytosol)
   Genes: B386_RS0116490 or B386_RS0116490
   MetaNetX MNXR5409

30. 2,3 dioxo-L-gulonate reductase (DOGULNR), EC 1.1.1.-
   (4R,5S)-4,5,6-trihydroxy-2,3-dioxohexanoate + proton + Nicotinamide adenine dinucleotide - reduced → 3-dehydro-L-gulonate + Nicotinamide adenine dinucleotide  (cytosol)
   Genes: B386_RS0116490 or B386_RS0116490
   MetaNetX MNXR1722